One subsystem of output_orthofinder_from_sf301 (PaulineGHG/aucomana), a genome-scale metabolic model of an organism or community that the file does not name: 4 reactions and 12 genes.

reaction | equation | compartment | EC | gene rule | PMID
fumarase B, fumarate hydratase Class I | (S)-malate ⇌ H2O + fumarate | cytosol | - | (c2004) or (c2003) or (c5127) | -
fumarate reductase, anaerobic | a menaquinol + fumarate ⇌ a menaquinone + succinate | cytosol | - | (c5240) or (c5242) or (c5241) or (c5239) | -
succinyl-CoA synthetase | succinate + coenzyme A + ATP ⇌ succinyl-CoA + ADP + phosphate | cytosol | - | (c0806 and c5037) or (c0805) | -
malate dehydrogenase | (S)-malate + NAD+ ⇌ oxaloacetate + NADH + H+ | cytosol | - | (c3991) or (c1912) | -

Subsystem: incomplete reductive TCA cycle